One subsystem of The Consensus Genome-Scale Metabolic Model of Yeast (hongzhonglu/digital_cell_course), a genome-scale metabolic model of Saccharomyces cerevisiae S288C: 27 reactions and 2 genes.

1. octadecanoate (n-C18:0) transport
   stearate [cytoplasm] <=> stearate [peroxisome]
   Genes: PXA2 [YKL188C] and PXA1 [YPL147W]
   Evidence: PMID 8993619

2. 4-hydroxy-2-oxoglutarate transport
   4-hydroxy-2-oxoglutarate [cytoplasm] <=> 4-hydroxy-2-oxoglutarate [peroxisome]

3. acetylcarnitine transport
   O-acetylcarnitine [peroxisome] => O-acetylcarnitine [cytoplasm]

4. AKG transporter, peroxisome
   2-oxoglutarate [cytoplasm] <=> 2-oxoglutarate [peroxisome]

5. aspartate-glutamate transporter
   L-aspartate [cytoplasm] + L-glutamate [peroxisome] <=> L-aspartate [peroxisome] + L-glutamate [cytoplasm]

6. carnitine transport
   (R)-carnitine [cytoplasm] => (R)-carnitine [peroxisome]

7. carnitine-acetylcarnitine carrier
   (R)-carnitine [cytoplasm] + O-acetylcarnitine [peroxisome] => (R)-carnitine [peroxisome] + O-acetylcarnitine [cytoplasm]

8. CO2 transport
   CO2 [cytoplasm] <=> CO2 [peroxisome]

9. coenzyme A transport
   CoA [peroxisome] <=> CoA [cytoplasm]

10. diphosphate transport
   diphosphate [cytoplasm] <=> diphosphate [peroxisome]

11. fatty acid transport
   octanoate [cytoplasm] <=> octanoate [peroxisome]

12. glyoxylate transport
   glyoxylate [cytoplasm] <=> glyoxylate [peroxisome]

13. H+ diffusion
   H+ [cytoplasm] <=> H+ [peroxisome]

14. L-erythro-4-hydroxyglutamate transport
   erythro-4-hydroxy-L-glutamic acid [cytoplasm] <=> erythro-4-hydroxy-L-glutamic acid [peroxisome]

15. NMN transport
   NMN [cytoplasm] <=> NMN [peroxisome]

16. O2 transport
   oxygen [cytoplasm] <=> oxygen [peroxisome]

17. oxidized thioredoxin transport
   TRX1 disulphide [cytoplasm] <=> TRX1 disulphide [peroxisome]

18. reduced thioredoxin transport
   TRX1 [cytoplasm] <=> TRX1 [peroxisome]

19. tyrosine transport
   L-tyrosine [cytoplasm] <=> L-tyrosine [peroxisome]

20. water diffusion
   H2O [cytoplasm] <=> H2O [peroxisome]

21. butyrate (n-C4:0) transport, cytoplasm-peroxisome
   butyrate [cytoplasm] <=> butyrate [peroxisome]

22. hexanoate (n-C6:0) transport, cytoplasm-peroxisome
   hexanoate [cytoplasm] <=> hexanoate [peroxisome]

23. 3-(4-hydroxyphenyl)pyruvate transport
   3-(4-hydroxyphenyl)pyruvate [cytoplasm] + H+ [cytoplasm] <=> 3-(4-hydroxyphenyl)pyruvate [peroxisome] + H+ [peroxisome]
   Note: added after Gapfilling (PR #185); seed:rxn09802; unknown transporter

24. propionate transport, cytosol
   propionate [peroxisome] <=> propionate [cytoplasm]
   Note: added for FA ester pathways (PR #190)

25. citrate/isocitrate antiport
   citrate [cytoplasm] + isocitrate [peroxisome] <=> citrate [peroxisome] + isocitrate [cytoplasm]

26. citrate/malate antiport
   (S)-malate [cytoplasm] + citrate [peroxisome] <=> (S)-malate [peroxisome] + citrate [cytoplasm]

27. malate/oxaloacetate shuttle
   (S)-malate [peroxisome] + oxaloacetate [cytoplasm] <=> (S)-malate [cytoplasm] + oxaloacetate [peroxisome]

Genes: PXA2, PXA1

Subsystem: Transport [c, p]